A KEGG organism pathway
Organism: Campylobacter fetus subsp. testudinum pet-3 (Prokaryotes > Bacteria > Campylobacterota > Campylobacter) (part 4 of 5)
Projected from a reference pathway through KEGG orthologs, so not all of it need apply to this organism.

[Reaction sequence 57 (genes listed for only part of it)]
1. Tetrahydrofolate <=> 5,10-Methylenetetrahydrofolate. 5,10-Methylenetetrahydrofolate + Glycine + H2O <=> Tetrahydrofolate + L-Serine (R00945, EC 2.1.2.1). Catalysed by glycine hydroxymethyltransferase: glyA (CR44_05690).
2. 5,10-Methylenetetrahydrofolate <=> 5,10-Methenyltetrahydrofolate. 5,10-Methylenetetrahydrofolate + NADP+ <=> 5,10-Methenyltetrahydrofolate + NADPH (R01220, EC 1.5.1.5). Catalysed by methylenetetrahydrofolate dehydrogenase (NADP+) / methenyltetrahydrofolate cyclohydrolase: CR44_05855.
3. 5,10-Methenyltetrahydrofolate <=> 10-Formyltetrahydrofolate. 5,10-Methenyltetrahydrofolate + H2O <=> 10-Formyltetrahydrofolate + H+ (R01655, EC 3.5.4.9). Catalysed by methylenetetrahydrofolate dehydrogenase (NADP+) / methenyltetrahydrofolate cyclohydrolase: CR44_05855.
4. 10-Formyltetrahydrofolate <=> Tetrahydrofolate. Reaction R00943. No gene is listed for this step.

[Reaction sequence 58 (genes listed for only part of it)]
1. Pyruvate <=> (R)-2-Methylmalate. Reaction R07399. No gene is listed for this step.
2. (R)-2-Methylmalate <=> 2-Methylmaleate. (R)-2-Methylmalate <=> 2-Methylmaleate + H2O (R03896, EC 4.2.1.35). Catalysed by 3-isopropylmalate/(R)-2-methylmalate dehydratase large subunit: CR44_01035; 3-isopropylmalate/(R)-2-methylmalate dehydratase small subunit: CR44_05080.
3. 2-Methylmaleate <=> D-erythro-3-Methylmalate. 2-Methylmaleate + H2O <=> D-erythro-3-Methylmalate (R03898, EC 4.2.1.35). Catalysed by 3-isopropylmalate/(R)-2-methylmalate dehydratase large subunit: CR44_01035; 3-isopropylmalate/(R)-2-methylmalate dehydratase small subunit: CR44_05080.
4. D-erythro-3-Methylmalate <=> 2-Oxobutanoate. 2-Oxobutanoate + CO2 + NADH + H+ <=> D-erythro-3-Methylmalate + NAD+ (R00994, EC 1.1.1.85). Catalysed by 3-isopropylmalate dehydrogenase: CR44_05075.

[Reaction sequence 59 (genes listed for only part of it)]
1. 5-(2-Hydroxyethyl)-4-methylthiazole <=> 4-Methyl-5-(2-phosphooxyethyl)thiazole. Reaction R04448. No gene is listed for this step.
2. New starting compound: 4-Amino-5-hydroxymethyl-2-methylpyrimidine <=> 4-Amino-2-methyl-5-(phosphooxymethyl)pyrimidine. ATP + 4-Amino-5-hydroxymethyl-2-methylpyrimidine <=> ADP + 4-Amino-2-methyl-5-(phosphooxymethyl)pyrimidine (R03471, EC 2.7.1.49). Catalysed by hydroxymethylpyrimidine/phosphomethylpyrimidine kinase: CR44_04875.
3. 4-Amino-2-methyl-5-(phosphooxymethyl)pyrimidine <=> 4-Amino-5-hydroxymethyl-2-methylpyrimidine diphosphate. Reaction R04509 (CR44_04875), as in step 7 of reaction sequence 46.
4. 4-Amino-5-hydroxymethyl-2-methylpyrimidine diphosphate + 4-Methyl-5-(2-phosphooxyethyl)thiazole <=> Thiamin monophosphate. 4-Amino-5-hydroxymethyl-2-methylpyrimidine diphosphate + 4-Methyl-5-(2-phosphooxyethyl)thiazole <=> Diphosphate + Thiamin monophosphate (R03223, EC 2.5.1.3). Catalysed by thiamine-phosphate pyrophosphorylase: CR44_03880, CR44_06110.

[Reaction sequence 60 (genes listed for only part of it)]
1. alpha-D-Glucose <=> alpha-D-Glucose 6-phosphate. Reaction R01786 or R02189. No gene is listed for this step.
2. alpha-D-Glucose 6-phosphate <=> D-Glucose 1-phosphate. D-Glucose 1-phosphate <=> alpha-D-Glucose 6-phosphate (R00959, EC 5.4.2.2). Catalysed by phosphomannomutase / phosphoglucomutase: CR44_00550.
3. D-Glucose 1-phosphate <=> UDP-glucose. UTP + D-Glucose 1-phosphate <=> Diphosphate + UDP-glucose (R00289, EC 2.7.7.9). Catalysed by UTP--glucose-1-phosphate uridylyltransferase: CR44_00430.

[Reaction sequence 61 (genes listed for only part of it)]
1. GMP <=> Guanosine. GMP + H2O <=> Guanosine + Orthophosphate (R01227, EC 3.1.3.5). Catalysed by 5'/3'-nucleotidase: CR44_01670.
2. Guanosine <=> Guanine. Guanosine + Orthophosphate <=> Guanine + alpha-D-Ribose 1-phosphate (R02147, EC 2.4.2.1). Catalysed by purine-nucleoside/S-methyl-5'-thioadenosine phosphorylase / adenosine deaminase: CR44_07125.
3. Guanine <=> Xanthine. Reaction R01676. No gene is listed for this step.
4. Xanthine <=> Urate. Reaction R02103 or R02107. No gene is listed for this step.

[Reaction sequence 62 (genes listed for only part of it)]
1. Sedoheptulose 7-phosphate <=> D-glycero-alpha-D-manno-Heptose 7-phosphate (R09769, EC 5.3.1.28). Catalysed by D-sedoheptulose 7-phosphate isomerase: CR44_06955.
2. D-glycero-alpha-D-manno-Heptose 7-phosphate <=> D-glycero-alpha-D-manno-Heptose 1,7-bisphosphate. Reaction R09770. No gene is listed for this step.
3. D-glycero-alpha-D-manno-Heptose 1,7-bisphosphate <=> D-glycero-alpha-D-manno-Heptose 1-phosphate. D-glycero-alpha-D-manno-Heptose 1,7-bisphosphate + H2O <=> D-glycero-alpha-D-manno-Heptose 1-phosphate + Orthophosphate (R09771, EC 3.1.3.83). Catalysed by D-glycero-D-manno-heptose 1,7-bisphosphate phosphatase: CR44_06970.
4. D-glycero-alpha-D-manno-Heptose 1-phosphate <=> GDP-D-glycero-alpha-D-manno-heptose. Reaction R09772. No gene is listed for this step.

[Reaction sequence 63 (genes listed for only part of it)]
1. UDP-N-acetyl-alpha-D-glucosamine <=> UDP-N-acetyl-2-amino-2-deoxy-D-glucuronate. UDP-N-acetyl-alpha-D-glucosamine + 2 NAD+ + H2O <=> UDP-N-acetyl-2-amino-2-deoxy-D-glucuronate + 2 NADH + 2 H+ (R00421, EC 1.1.1.136). Catalysed by UDP-N-acetyl-D-glucosamine/UDP-N-acetyl-D-galactosamine dehydrogenase: CR44_06880.
2. UDP-N-acetyl-2-amino-2-deoxy-D-glucuronate <=> UDP-N-acetyl-D-galactosaminuronic acid. Reaction R08706. No gene is listed for this step.
3. From the substrate of step 1: UDP-N-acetyl-alpha-D-glucosamine <=> UDP-N-acetyl-D-galactosamine. Reaction R00418. No gene is listed for this step.
4. UDP-N-acetyl-D-galactosamine <=> UDP-N-acetyl-D-galactosaminuronic acid. UDP-N-acetyl-D-galactosamine + 2 NAD+ + H2O <=> UDP-N-acetyl-D-galactosaminuronic acid + 2 NADH + 2 H+ (R06894, EC 1.1.1.-). Catalysed by UDP-N-acetyl-D-glucosamine/UDP-N-acetyl-D-galactosamine dehydrogenase: CR44_06880.

[Reaction sequence 64 (genes listed for only part of it)]
1. D-Mannose <=> D-Mannose 6-phosphate. Reaction R01326. No gene is listed for this step.
2. D-Mannose 6-phosphate <=> D-Mannose 1-phosphate (R01818, EC 5.4.2.8). Catalysed by phosphomannomutase / phosphoglucomutase: CR44_00550.
3. D-Mannose 1-phosphate <=> GDP-mannose. GTP + D-Mannose 1-phosphate <=> Diphosphate + GDP-mannose (R00885, EC 2.7.7.13). Catalysed by mannose-1-phosphate guanylyltransferase: CR44_00555.

[Further reactions]
3-Oxopropanoate <=> 3-Hydroxypropanoate. 3-Hydroxypropanoate + NADP+ <=> 3-Oxopropanoate + NADPH + H+ (R09289, EC 1.1.1.-). Catalysed by 3-hydroxy acid dehydrogenase / malonic semialdehyde reductase: CR44_04915.
2-Hydroxymuconate <=> gamma-Oxalocrotonate (R03966, EC 5.3.2.6). Catalysed by 4-oxalocrotonate tautomerase: CR44_01590, CR44_07270.
2-Hydroxy-5-methyl-cis,cis-muconate <=> 2-Oxo-5-methyl-cis-muconate (R05389, EC 5.3.2.6). Catalysed by 4-oxalocrotonate tautomerase: CR44_01590, CR44_07270.
2-Oxoglutarate <=> L-Glutamate. L-Glutamate + NADP+ + H2O <=> 2-Oxoglutarate + Ammonia + NADPH + H+ (R00248, EC 1.4.1.13, 1.4.1.4). Catalysed by glutamate dehydrogenase (NADP+): CR44_07680; glutamate synthase (NADPH) large chain: CR44_07340; glutamate synthase (NADPH) small chain: CR44_07335.
D-Erythrose 4-phosphate + Glycerone phosphate <=> Sedoheptulose 1,7-bisphosphate. Sedoheptulose 1,7-bisphosphate <=> Glycerone phosphate + D-Erythrose 4-phosphate (R01829, EC 4.1.2.13). Catalysed by fructose-bisphosphate aldolase, class II: CR44_02640.
L-Methionine <=> S-Adenosyl-L-methionine. Orthophosphate + Diphosphate + S-Adenosyl-L-methionine <=> ATP + L-Methionine + H2O (R00177, EC 2.5.1.6). Catalysed by S-adenosylmethionine synthetase: CR44_03615.
5'-Methylthioadenosine <=> 5-Methylthio-D-ribose. 5'-Methylthioadenosine + H2O <=> Adenine + 5-Methylthio-D-ribose (R01401, EC 3.2.2.9). Catalysed by adenosylhomocysteine/aminodeoxyfutalosine nucleosidase: CR44_07475.
5'-Methylthioadenosine <=> S-Methyl-5-thio-D-ribose 1-phosphate. 5'-Methylthioadenosine + Orthophosphate <=> Adenine + S-Methyl-5-thio-D-ribose 1-phosphate (R01402, EC 2.4.2.28). Catalysed by purine-nucleoside/S-methyl-5'-thioadenosine phosphorylase / adenosine deaminase: CR44_07125.
trans-Anhydromevalonate 5-phosphate <=> Isopentenyl phosphate. trans-Anhydromevalonate 5-phosphate <=> Isopentenyl phosphate + CO2 (R12895, EC 4.1.1.126). Catalysed by flavin prenyltransferase: CR44_08200.
5-Oxopentanoate <=> Glutarate. 5-Oxopentanoate + NAD+ + H2O <=> Glutarate + NADH + H+ (R02401, EC 1.2.1.20). Catalysed by succinate-semialdehyde dehydrogenase / glutarate-semialdehyde dehydrogenase: gabD (CR44_04625).
alpha-D-Glucose 6-phosphate <=> beta-D-Glucose 6-phosphate (R02739, EC 5.3.1.9). Catalysed by glucose-6-phosphate isomerase: CR44_00435.
2-Phosphoglycolate <=> Glycolate. 2-Phosphoglycolate + H2O <=> Glycolate + Orthophosphate (R01334, EC 3.1.3.18). Catalysed by phosphoglycolate phosphatase: CR44_02015, CR44_04615.
Glycolate + Oxygen <=> Glyoxylate + Hydrogen peroxide (R00475, EC 1.1.3.15). Catalysed by glycolate dehydrogenase FAD-linked subunit: CR44_03480; glycolate dehydrogenase iron-sulfur subunit: CR44_07745.
D-Ribulose 1-phosphate <=> Glycerone phosphate. D-Ribulose 1-phosphate <=> Glycerone phosphate + Glycolaldehyde (R12696, EC 4.1.2.17). Catalysed by L-fuculose-phosphate aldolase: CR44_02920.
Demethylmenaquinol <=> Menaquinol. Demethylmenaquinol + S-Adenosyl-L-methionine <=> Menaquinol + S-Adenosyl-L-homocysteine (R09736, EC 2.1.1.163). Catalysed by demethylmenaquinone methyltransferase / 2-methoxy-6-polyprenyl-1,4-benzoquinol methylase: CR44_01325.
4-Hydroxybenzoate + all-trans-Polyprenyl diphosphate <=> 4-Hydroxy-3-polyprenylbenzoate. all-trans-Polyprenyl diphosphate + 4-Hydroxybenzoate <=> 4-Hydroxy-3-polyprenylbenzoate + Diphosphate (R05000, EC 2.5.1.39). Catalysed by 4-hydroxybenzoate polyprenyltransferase: ubiA (CR44_01135).
4-Hydroxy-3-polyprenylbenzoate <=> 2-Polyprenylphenol. 2-Polyprenylphenol + CO2 <=> 4-Hydroxy-3-polyprenylbenzoate (R04985, EC 4.1.1.98). Catalysed by 4-hydroxy-3-polyprenylbenzoate decarboxylase: CR44_03025; flavin prenyltransferase: CR44_08200.
2-Methoxy-6-all-trans-polyprenyl-1,4-benzoquinol <=> 5-Methoxy-2-methyl-3-(all-trans-polyprenyl)benzene-1,4-diol. S-Adenosyl-L-methionine + 2-Methoxy-6-all-trans-polyprenyl-1,4-benzoquinol <=> S-Adenosyl-L-homocysteine + 5-Methoxy-2-methyl-3-(all-trans-polyprenyl)benzene-1,4-diol (R09737, EC 2.1.1.201). Catalysed by demethylmenaquinone methyltransferase / 2-methoxy-6-polyprenyl-1,4-benzoquinol methylase: CR44_01325.
Coproporphyrin III <=> Fe-coproporphyrin III. Fe-coproporphyrin III + 2 H+ <=> Coproporphyrin III + Fe2+ (R11329, EC 4.99.1.9). Catalysed by protoporphyrin/coproporphyrin ferrochelatase: CR44_03520.
(Z)-But-2-ene-1,2,3-tricarboxylate <=> (2S,3R)-3-Hydroxybutane-1,2,3-tricarboxylate. (2S,3R)-3-Hydroxybutane-1,2,3-tricarboxylate <=> (Z)-But-2-ene-1,2,3-tricarboxylate + H2O (R04425, EC 4.2.1.99). Catalysed by aconitate hydratase 2 / 2-methylisocitrate dehydratase: CR44_04965.
L-Leucine <=> 4-Methyl-2-oxopentanoate. L-Leucine + 2-Oxoglutarate <=> 4-Methyl-2-oxopentanoate + L-Glutamate (R01090, EC 2.6.1.42). Catalysed by branched-chain amino acid aminotransferase: CR44_01560.
Oxaloacetate <=> L-Aspartate. L-Aspartate + 2-Oxoglutarate <=> Oxaloacetate + L-Glutamate (R00355, EC 2.6.1.1). Catalysed by aspartate aminotransferase: CR44_04540.
Anthraniloyl-CoA <=> 2-Methylquinolin-4-ol. Anthraniloyl-CoA + 2 Malonyl-CoA <=> 2-Methylquinolin-4-ol + 3 CO2 + 3 CoA (R12049, EC 2.3.1.-). Catalysed by acyl carrier protein: CR44_06710.
Indoleglycerol phosphate <=> Indole. Indoleglycerol phosphate <=> Indole + D-Glyceraldehyde 3-phosphate (R02340, EC 4.2.1.20). Catalysed by tryptophan synthase alpha chain: CR44_01825; tryptophan synthase beta chain: CR44_01820.
Hydroxylamine <=> Nitrite. Hydroxylamine + H2O + 4 Ferricytochrome c <=> Nitrite + 4 Ferrocytochrome c + 5 H+ (R10164, EC 1.7.2.6). Catalysed by hydroxylamine dehydrogenase: CR44_04030.
Nitrous oxide <=> Nitrogen. Nitrogen + 2 Ferricytochrome c + H2O <=> Nitrous oxide + 2 Ferrocytochrome c + 2 H+ (R02804, EC 1.7.2.4). Catalysed by nitrous-oxide reductase: CR44_02260.
CO2 <=> Formate. CO2 + Hydrogen <=> Formate (R12754, EC 1.17.98.5). Catalysed by formate dehydrogenase (hydrogenase) / hydrogen-dependent carbon dioxide reductase: CR44_07610.
L-Histidine <=> Urocanate. L-Histidine <=> Urocanate + Ammonia (R01168, EC 4.3.1.3). Catalysed by histidine ammonia-lyase: CR44_00710.
L-Threonine <=> 2-Oxobutanoate. L-Threonine <=> 2-Oxobutanoate + Ammonia (R00996, EC 4.3.1.19). Catalysed by threonine dehydratase: CR44_03730.
S-Adenosyl-L-homocysteine <=> S-Ribosyl-L-homocysteine. S-Adenosyl-L-homocysteine + H2O <=> S-Ribosyl-L-homocysteine + Adenine (R00194, EC 3.2.2.9). Catalysed by adenosylhomocysteine/aminodeoxyfutalosine nucleosidase: CR44_07475.
S-Ribosyl-L-homocysteine <=> L-Homocysteine. S-Ribosyl-L-homocysteine <=> (S)-4,5-Dihydroxypentane-2,3-dione + L-Homocysteine (R01291, EC 4.4.1.21). Catalysed by S-ribosylhomocysteine lyase: CR44_00600.
7,8-Dihydroneopterin 3'-triphosphate <=> 6-Pyruvoyltetrahydropterin. 7,8-Dihydroneopterin 3'-triphosphate <=> 6-Pyruvoyltetrahydropterin + Triphosphate (R04286, EC 4.2.3.12). Catalysed by 6-pyruvoyltetrahydropterin/6-carboxytetrahydropterin synthase: CR44_01165.
6-Amino-6-deoxyfutalosine <=> Futalosine. 6-Amino-6-deoxyfutalosine + H2O <=> Futalosine + Ammonia (R10695, EC 3.5.4.40). Catalysed by aminodeoxyfutalosine deaminase: CR44_07420.
Ammonia <=> L-Glutamine. ATP + L-Glutamate + Ammonia <=> ADP + Orthophosphate + L-Glutamine (R00253, EC 6.3.1.2). Catalysed by glutamine synthetase: CR44_05245.
(2R)-3-Sulfolactate <=> 3-Sulfopyruvate. (2R)-3-Sulfolactate + NAD+ <=> 3-Sulfopyruvate + NADH + H+ (R07136, EC 1.1.1.37). Catalysed by malate dehydrogenase: CR44_04600.
D-Altronate <=> 2-Dehydro-3-deoxy-D-gluconate. D-Altronate <=> 2-Dehydro-3-deoxy-D-gluconate + H2O (R01540, EC 4.2.1.7). Catalysed by altronate dehydratase large subunit: CR44_05310.
1-Dephospho-KDO2-lipid A <=> 1-PEtN-KDO2-lipid A. Phosphatidylethanolamine + 1-Dephospho-KDO2-lipid A <=> Diacylglycerol + 1-PEtN-KDO2-lipid A (R12202, EC 2.7.8.43). Catalysed by lipid A ethanolaminephosphotransferase: CR44_08470.
L-Serine <=> Pyruvate. L-Serine <=> Pyruvate + Ammonia (R00220, EC 4.3.1.19). Catalysed by threonine dehydratase: CR44_03730.
8-Amino-7-(carboxyamino)nonanoate <=> Dethiobiotin. 8-Amino-7-(carboxyamino)nonanoate + ATP <=> Dethiobiotin + ADP + Orthophosphate (R12934, EC 6.3.3.3). Catalysed by dethiobiotin synthetase: CR44_00455.
L-Arginine <=> Agmatine. L-Arginine <=> Agmatine + CO2 (R00566, EC 4.1.1.19). Catalysed by arginine decarboxylase: CR44_04530.
(S)-Malate <=> Pyruvate + CO2. (S)-Malate + NADP+ <=> Pyruvate + CO2 + NADPH + H+ (R00216, EC 1.1.1.40). Catalysed by malate dehydrogenase (oxaloacetate-decarboxylating)(NADP+): CR44_07695.
Sulfate <=> Adenylyl sulfate. ATP + Sulfate <=> Diphosphate + Adenylyl sulfate (R00529, EC 2.7.7.4). Catalysed by sulfate adenylyltransferase: CR44_02095.
UDP-alpha-D-galactose <=> UDP-glucose. UDP-glucose <=> UDP-alpha-D-galactose (R00291, EC 5.1.3.2). Catalysed by UDP-glucose 4-epimerase: CR44_06855.
1-Acyl-sn-glycerol 3-phosphate <=> Phosphatidate. Phosphatidate + CoA <=> 1-Acyl-sn-glycerol 3-phosphate + Acyl-CoA (R02241, EC 2.3.1.51). Catalysed by 1-acyl-sn-glycerol-3-phosphate acyltransferase: CR44_04785.
(S)-1-Pyrroline-5-carboxylate <=> L-Proline. L-Proline + NAD+ <=> (S)-1-Pyrroline-5-carboxylate + NADH + H+ (R01248, EC 1.5.1.2). Catalysed by pyrroline-5-carboxylate reductase: CR44_07750.
Prephenate <=> Phenylpyruvate. Prephenate <=> Phenylpyruvate + H2O + CO2 (R01373, EC 4.2.1.51). Catalysed by chorismate mutase / prephenate dehydratase: CR44_01390.
Phenylpyruvate <=> L-Phenylalanine. L-Phenylalanine + 2-Oxoglutarate <=> Phenylpyruvate + L-Glutamate (R00694, EC 2.6.1.1, 2.6.1.9). Catalysed by aspartate aminotransferase: CR44_04540; histidinol-phosphate aminotransferase: CR44_01385.
Succinate semialdehyde <=> Succinate. Succinate semialdehyde + NAD+ + H2O <=> Succinate + NADH + H+ (R00713, EC 1.2.1.16). Catalysed by succinate-semialdehyde dehydrogenase / glutarate-semialdehyde dehydrogenase: gabD.
Succinate semialdehyde <=> Succinate. Succinate semialdehyde + NADP+ + H2O <=> Succinate + NADPH + H+ (R00714, EC 1.2.1.16, 1.2.1.79). Catalysed by succinate-semialdehyde dehydrogenase / glutarate-semialdehyde dehydrogenase: gabD.
L-Arogenate <=> L-Phenylalanine. L-Arogenate <=> L-Phenylalanine + H2O + CO2 (R00691, EC 4.2.1.51). Catalysed by chorismate mutase / prephenate dehydratase: CR44_01390.
D-Glucose 1-phosphate <=> D-Glucose 6-phosphate (R08639, EC 5.4.2.2). Catalysed by phosphomannomutase / phosphoglucomutase: CR44_00550.
Hexadecanoic acid <=> Palmitoyl-CoA. ATP + Hexadecanoic acid + CoA <=> AMP + Palmitoyl-CoA + Diphosphate (R01280, EC 6.2.1.3). Catalysed by long-chain-fatty-acid---CoA ligase: CR44_08230.
Ubiquinone + NADH + H+ => Ubiquinol + NAD+. Ubiquinone + NADH + H+ + 4 H+ <=> Ubiquinol + NAD+ + 4 H+ (R11945, EC 7.1.1.2). Catalysed by NADH-quinone oxidoreductase subunit A: CR44_00845; NADH-quinone oxidoreductase subunit B: CR44_00850; NADH-quinone oxidoreductase subunit E: CR44_00860; NADH-quinone oxidoreductase subunit F: CR44_00865, CR44_08085; NADH-quinone oxidoreductase subunit G: CR44_00870; NADH-quinone oxidoreductase subunit H: CR44_00875; NADH-quinone oxidoreductase subunit I: CR44_00880; NADH-quinone oxidoreductase subunit J: CR44_00885; NADH-quinone oxidoreductase subunit K: CR44_00890; NADH-quinone oxidoreductase subunit L: CR44_00895; NADH-quinone oxidoreductase subunit M: CR44_00900; NADH-quinone oxidoreductase subunit N: CR44_00905; NADH-quinone oxidoreductase subunit C/D: CR44_00855.
D-Ribose 5-phosphate <=> 5-Phospho-alpha-D-ribose 1-diphosphate. ATP + D-Ribose 5-phosphate <=> AMP + 5-Phospho-alpha-D-ribose 1-diphosphate (R01049, EC 2.7.6.1). Catalysed by ribose-phosphate pyrophosphokinase: CR44_07280.
Malonyl-[acyl-carrier protein] + Hexadecanoyl-[acp] <=> 3-Oxostearoyl-[acp]. Hexadecanoyl-[acp] + Malonyl-[acyl-carrier protein] <=> 3-Oxostearoyl-[acp] + Acyl-carrier protein + CO2 (R07762, EC 2.3.1.179). Catalysed by 3-oxoacyl-[acyl-carrier-protein] synthase II: CR44_06715.
3-Oxostearoyl-[acp] <=> (3R)-3-Hydroxyoctadecanoyl-[acyl-carrier protein]. 3-Oxostearoyl-[acp] + NADPH + H+ <=> (3R)-3-Hydroxyoctadecanoyl-[acyl-carrier protein] + NADP+ (R07763, EC 1.1.1.100). Catalysed by 3-oxoacyl-[acyl-carrier protein] reductase: CR44_06705.
(3R)-3-Hydroxyoctadecanoyl-[acyl-carrier protein] <=> (2E)-Octadecenoyl-[acp]. (3R)-3-Hydroxyoctadecanoyl-[acyl-carrier protein] <=> (2E)-Octadecenoyl-[acp] + H2O (R07764, EC 2.3.1.-, 4.2.1.-). Catalysed by 3-hydroxyacyl-[acyl-carrier-protein] dehydratase: CR44_01615.
(2E)-Octadecenoyl-[acp] <=> Octadecanoyl-[acyl-carrier protein]. (2E)-Octadecenoyl-[acp] + NADH + H+ <=> Octadecanoyl-[acyl-carrier protein] + NAD+ (R07765, EC 1.3.1.9). Catalysed by enoyl-[acyl-carrier protein] reductase I: CR44_07035.
CoA <=> Acyl-carrier protein. CoA + Apo-[acyl-carrier protein] <=> Adenosine 3',5'-bisphosphate + Acyl-carrier protein (R01625, EC 2.7.8.7). Catalysed by holo-[acyl-carrier protein] synthase: CR44_04650.
Propanoyl-CoA <=> Propanoyl phosphate. Propanoyl-CoA + Orthophosphate <=> Propanoyl phosphate + CoA (R00921, EC 2.3.1.8). Catalysed by phosphate acetyltransferase: CR44_04105.
Fumarate <=> L-Aspartate. L-Aspartate <=> Fumarate + Ammonia (R00490, EC 4.3.1.1). Catalysed by aspartate ammonia-lyase: aspA (CR44_08105).
L-Glutamate <=> L-Glutamine. L-Glutamine + H2O <=> L-Glutamate + Ammonia (R00256, EC 3.5.1.2, 6.3.5.5). Catalysed by carbamoyl-phosphate synthase large subunit: carB; carbamoyl-phosphate synthase small subunit: CR44_01925; phosphoribosylformylglycinamidine synthase subunit PurQ / glutaminase: CR44_04775.
L-Glutamate <=> D-Glutamate (R00260, EC 5.1.1.3). Catalysed by glutamate racemase: CR44_03020.
2-Oxoglutarate <=> L-Glutamate. 2 L-Glutamate + NADP+ <=> L-Glutamine + 2-Oxoglutarate + NADPH + H+ (R00114, EC 1.4.1.13). Catalysed by glutamate synthase (NADPH) large chain: CR44_07340; glutamate synthase (NADPH) small chain: CR44_07335.
L-Glutamate <=> (S)-1-Pyrroline-5-carboxylate. (S)-1-Pyrroline-5-carboxylate + NAD+ + 2 H2O <=> L-Glutamate + NADH + H+ (R00707, EC 1.2.1.88). Catalysed by RHH-type transcriptional regulator, proline utilization regulon repressor / proline dehydrogenase / delta 1-pyrroline-5-carboxylate dehydrogenase: CR44_06145.
(4R)-4-Hydroxy-2-oxoglutarate <=> L-erythro-4-Hydroxyglutamate. L-erythro-4-Hydroxyglutamate + 2-Oxoglutarate <=> (4R)-4-Hydroxy-2-oxoglutarate + L-Glutamate (R05052, EC 2.6.1.1). Catalysed by aspartate aminotransferase: CR44_04540.
L-erythro-4-Hydroxyglutamate <=> L-1-Pyrroline-3-hydroxy-5-carboxylate. L-1-Pyrroline-3-hydroxy-5-carboxylate + NAD+ + 2 H2O <=> L-erythro-4-Hydroxyglutamate + NADH + H+ (R04444, EC 1.2.1.88). Catalysed by RHH-type transcriptional regulator, proline utilization regulon repressor / proline dehydrogenase / delta 1-pyrroline-5-carboxylate dehydrogenase: CR44_06145.
L-erythro-4-Hydroxyglutamate <=> L-1-Pyrroline-3-hydroxy-5-carboxylate. L-1-Pyrroline-3-hydroxy-5-carboxylate + NADP+ + 2 H2O <=> L-erythro-4-Hydroxyglutamate + NADPH + H+ (R04445, EC 1.2.1.88). Catalysed by RHH-type transcriptional regulator, proline utilization regulon repressor / proline dehydrogenase / delta 1-pyrroline-5-carboxylate dehydrogenase: CR44_06145.
L-erythro-4-Hydroxyglutamate <=> L-4-Hydroxyglutamate semialdehyde. L-erythro-4-Hydroxyglutamate + NADH + H+ <=> L-4-Hydroxyglutamate semialdehyde + NAD+ + H2O (R05051, EC 1.2.1.88). Catalysed by RHH-type transcriptional regulator, proline utilization regulon repressor / proline dehydrogenase / delta 1-pyrroline-5-carboxylate dehydrogenase: CR44_06145.
Glyoxylate <=> Glycolate. Glycolate + Acceptor <=> Glyoxylate + Reduced acceptor (R00476, EC 1.1.99.14). Catalysed by glycolate dehydrogenase FAD-linked subunit: CR44_03480; glycolate dehydrogenase iron-sulfur subunit: CR44_07745.
Glycolaldehyde <=> Glycolate. Glycolaldehyde + NAD+ + H2O <=> Glycolate + NADH + H+ (R01333, EC 1.2.1.21). Catalysed by lactaldehyde dehydrogenase / glycolaldehyde dehydrogenase: CR44_00370.
Ammonia <=> Hydroxylamine. Ammonia + NAD+ + H2O <=> Hydroxylamine + NADH + H+ (R00143, EC 1.7.99.1). Catalysed by hydroxylamine reductase: CR44_04630.
alpha-Aminopropiononitrile <=> Alanine. alpha-Aminopropiononitrile + 2 H2O <=> Alanine + Ammonia (R03542, EC 3.5.5.1). Catalysed by nitrilase: CR44_03145.
gamma-Amino-gamma-cyanobutanoate <=> Glutamate. gamma-Amino-gamma-cyanobutanoate + 2 H2O <=> Glutamate + Ammonia (R01887, EC 3.5.5.1). Catalysed by nitrilase: CR44_03145.
Methylglyoxal <=> Pyruvate. Methylglyoxal + NAD+ + H2O <=> Pyruvate + NADH + H+ (R00203, EC 1.2.1.22). Catalysed by lactaldehyde dehydrogenase / glycolaldehyde dehydrogenase: CR44_00370.
L-Cysteate <=> 3-Sulfopyruvate. L-Cysteate + 2-Oxoglutarate <=> 3-Sulfopyruvate + L-Glutamate (R02433, EC 2.6.1.1). Catalysed by aspartate aminotransferase: CR44_04540.
D-Alanine <=> D-Alanyl-D-alanine. ATP + 2 D-Alanine <=> ADP + Orthophosphate + D-Alanyl-D-alanine (R01150, EC 6.3.2.4). Catalysed by D-alanine-D-alanine ligase: CR44_04080.
3-Sulfinylpyruvate <=> 3-Sulfino-L-alanine. 3-Sulfino-L-alanine + 2-Oxoglutarate <=> 3-Sulfinylpyruvate + L-Glutamate (R02619, EC 2.6.1.1). Catalysed by aspartate aminotransferase: CR44_04540.
L-Cysteine + [Enzyme]-cysteine <=> [Enzyme]-S-sulfanylcysteine. [Enzyme]-cysteine + L-Cysteine <=> [Enzyme]-S-sulfanylcysteine + L-Alanine (R07460, EC 2.8.1.7). Catalysed by cysteine desulfurase: CR44_08370.
Mercaptopyruvate <=> L-Cysteine. L-Cysteine + 2-Oxoglutarate <=> Mercaptopyruvate + Glutamate (R00896, EC 2.6.1.1). Catalysed by aspartate aminotransferase: CR44_04540.
Methylglyoxal <=> Hydroxyacetone. Methylglyoxal + NADPH + H+ <=> Hydroxyacetone + NADP+ (R02528, EC 1.1.1.-). Catalysed by NADP-dependent alcohol dehydrogenase: CR44_01160.
Phosphoenolpyruvate <=> Pyruvate. Nucleoside triphosphate + Pyruvate <=> NDP + Phosphoenolpyruvate (R02320, EC 2.7.1.40). Catalysed by pyruvate kinase: CR44_03220.
D-Glutamate <=> D-Glutamine. D-Glutamine + H2O <=> D-Glutamate + Ammonia (R01579, EC 3.5.1.2). Catalysed by phosphoribosylformylglycinamidine synthase subunit PurQ / glutaminase: CR44_04775.
(9Z,12Z,15Z)-Octadecatrienoic acid <=> Phosphatidylcholine. Phosphatidylcholine + H2O <=> 1-Acyl-sn-glycero-3-phosphocholine + (9Z,12Z,15Z)-Octadecatrienoic acid (R07859, EC 3.1.1.4). Catalysed by phospholipase A1/A2: CR44_01045.
(9Z,12Z,15Z)-Octadecatrienoic acid <=> Phosphatidylcholine. Phosphatidylcholine + H2O <=> 2-Acyl-sn-glycero-3-phosphocholine + (9Z,12Z,15Z)-Octadecatrienoic acid (R07860, EC 3.1.1.32). Catalysed by phospholipase A1/A2: CR44_01045.
Itaconate <=> Itaconyl-CoA. ATP + Itaconate + CoA <=> ADP + Orthophosphate + Itaconyl-CoA (R02404, EC 6.2.1.5). Catalysed by succinyl-CoA synthetase alpha subunit: CR44_04590; succinyl-CoA synthetase beta subunit: sucC.
GTP <=> Guanosine 3'-diphosphate 5'-triphosphate. ATP + GTP <=> AMP + Guanosine 3'-diphosphate 5'-triphosphate (R00429, EC 2.7.6.5). Catalysed by GTP diphosphokinase / guanosine-3',5'-bis(diphosphate) 3'-diphosphatase: CR44_06015.
Guanosine 3'-diphosphate 5'-triphosphate <=> Guanosine 3',5'-bis(diphosphate). Guanosine 3'-diphosphate 5'-triphosphate + H2O <=> Guanosine 3',5'-bis(diphosphate) + Orthophosphate (R03409, EC 3.6.1.11, 3.6.1.40). Catalysed by exopolyphosphatase / guanosine-5'-triphosphate,3'-diphosphate pyrophosphatase: CR44_01270, CR44_05055.
Guanosine 3',5'-bis(diphosphate) <=> GDP. Guanosine 3',5'-bis(diphosphate) + H2O <=> GDP + Diphosphate (R00336, EC 3.1.7.2). Catalysed by GTP diphosphokinase / guanosine-3',5'-bis(diphosphate) 3'-diphosphatase: CR44_06015.
GDP <=> GTP. GTP + Pyruvate <=> GDP + Phosphoenolpyruvate (R00430, EC 2.7.1.40). Catalysed by pyruvate kinase: CR44_03220.
3',5'-Cyclic GMP <=> GMP. 3',5'-Cyclic GMP + H2O <=> GMP (R01234, EC 3.1.4.17). Catalysed by 3',5'-cyclic-nucleotide phosphodiesterase: CR44_05465.
Guanine <=> GMP. GMP + Diphosphate <=> Guanine + 5-Phospho-alpha-D-ribose 1-diphosphate (R01229, EC 2.4.2.22). Catalysed by xanthine phosphoribosyltransferase: CR44_02985.
Xanthine <=> Xanthosine 5'-phosphate. Xanthosine 5'-phosphate + Diphosphate <=> Xanthine + 5-Phospho-alpha-D-ribose 1-diphosphate (R02142, EC 2.4.2.22). Catalysed by xanthine phosphoribosyltransferase: CR44_02985.
Xanthosine 5'-phosphate <=> Xanthosine. Xanthosine 5'-phosphate + H2O <=> Xanthosine + Orthophosphate (R02719, EC 3.1.3.5). Catalysed by 5'/3'-nucleotidase: CR44_01670.
dGTP <=> dGMP. dGTP + H2O <=> dGMP + Diphosphate (R01855, EC 3.6.1.-). Catalysed by XTP/dITP diphosphohydrolase: CR44_01415.
Deoxyguanosine <=> dGMP. dGMP + H2O <=> Deoxyguanosine + Orthophosphate (R01968, EC 3.1.3.5). Catalysed by 5'/3'-nucleotidase: CR44_01670.
GTP <=> dGTP. GTP + Formate <=> dGTP + CO2 + H2O (R11633, EC 1.1.98.6). Catalysed by ribonucleoside-triphosphate reductase (formate): CR44_00100.
Tetrahydrofolate <=> 10-Formyltetrahydrofolate. 10-Formyltetrahydrofolate + H2O <=> Formate + Tetrahydrofolate (R00944, EC 3.5.1.10). Catalysed by formyltetrahydrofolate deformylase: CR44_04150.
Folinic acid <=> 5,10-Methenyltetrahydrofolate. ATP + Folinic acid + H+ <=> ADP + Orthophosphate + 5,10-Methenyltetrahydrofolate (R02301, EC 6.3.3.2). Catalysed by 5-formyltetrahydrofolate cyclo-ligase: CR44_02570.
Tetrahydrofolate <=> 10-Formyltetrahydrofolate. L-Methionyl-tRNA + 10-Formyltetrahydrofolate <=> Tetrahydrofolate + N-Formylmethionyl-tRNA (R03940, EC 2.1.2.9). Catalysed by methionyl-tRNA formyltransferase: CR44_07570.
Tetrahydrofolate <=> 5,10-Methenyltetrahydrofolate. 5'-Phosphoribosylglycinamide + 5,10-Methenyltetrahydrofolate + H2O <=> 5'-Phosphoribosyl-N-formylglycinamide + Tetrahydrofolate (R04326, EC 2.1.2.2). Catalysed by phosphoribosylglycinamide formyltransferase 1: CR44_08325.
L-Methionine <=> Methanethiol. O-Acetyl-L-homoserine + Methanethiol <=> L-Methionine + Acetate (R00651, EC 2.5.1.49). Catalysed by O-acetylhomoserine (thiol)-lyase: CR44_04635.
Adenylyl sulfate <=> P1,P4-Bis(5'-adenosyl)tetraphosphate. Adenylyl sulfate + ATP <=> Sulfate + P1,P4-Bis(5'-adenosyl)tetraphosphate (R01618, EC 2.7.7.53). Catalysed by ATP adenylyltransferase: CR44_03275.
Adenosine <=> Adenine. Adenosine + Orthophosphate <=> Adenine + alpha-D-Ribose 1-phosphate (R01561, EC 2.4.2.1). Catalysed by purine-nucleoside/S-methyl-5'-thioadenosine phosphorylase / adenosine deaminase: CR44_07125.
AMP <=> Adenine. AMP + Diphosphate <=> Adenine + 5-Phospho-alpha-D-ribose 1-diphosphate (R00190, EC 2.4.2.7). Catalysed by adenine phosphoribosyltransferase: CR44_05830.

This pathway is Metabolic pathways - Campylobacter fetus subsp. testudinum pet-3.
KEGG pathway cfp01100
